Lreu_draft_3_refined (Lactobacillus_reuteri_MM41A_GEM): Glycolysis / Gluconeogenesis
Organism: Limosilactobacillus reuteri
15 reactions and 40 genes.
The model file names no subsystems; reactions are grouped by the subsystem or pathway that their identifiers have in BiGG, VMH, KEGG or MetaCyc, so a group may be only a fragment of its pathway.

reaction | equation | compartment | EC | gene rule | PMID
ENO: Enolase | D-Glycerate 2-phosphate <=> H2O + Phosphoenolpyruvate | cytosol | 4.2.1.11 | MBLCLPDI_00429 or lp_1920_missing | -
PYK: Pyruvate kinase | ADP + H+ + Phosphoenolpyruvate => ATP + Pyruvate | cytosol | 2.7.1.40 | b1854_missing or MBLCLPDI_00839 | -
LDH_L: L-lactate dehydrogenase | L-Lactate + NAD+ <=> H+ + NADH + Pyruvate | cytosol | 1.1.1.27 | (LLMG_RS07210_missing or LLMG_RS02010_missing or MBLCLPDI_00803) or (MBLCLPDI_01407 or MBLCLPDI_00803) | -
PDH: Pyruvate dehydrogenase | CoA + NAD+ + Pyruvate => Acetyl-CoA + CO2 + NADH | cytosol | 1.2.1.-, 1.2.1.51, 1.2.4.1, 1.8.1.4, 2.3.1.12 | (MBLCLPDI_00715 and MBLCLPDI_00714 and MBLCLPDI_00713 and MBLCLPDI_00716) or (MBLCLPDI_00716 and MBLCLPDI_00715 and b0114_missing) | - Closed in the default model.
G1PP: Glucose-1-phosphatase | D-Glucose 1-phosphate + H2O => D-Glucose + Phosphate | cytosol | 3.1.3.10 | b3885_missing or b2293_missing or MBLCLPDI_00241 | -
HEX1: Hexokinase (D-glucose:ATP) | ATP + D-Glucose => ADP + D-Glucose 6-phosphate + H+ | cytosol | 2.7.1.1, 2.7.1.2 | MBLCLPDI_01341 | -
G6PP: Glucose-6-phosphate phosphatase | D-Glucose 6-phosphate + H2O => D-Glucose + Phosphate | cytosol | 3.1.3.58, 3.1.3.9 | b3826_missing or MBLCLPDI_00595 or b2293_missing | -
PGI: Glucose-6-phosphate isomerase | D-Glucose 6-phosphate <=> D-Fructose 6-phosphate | cytosol | 5.3.1.9 | MBLCLPDI_00462 | -
PFK: Phosphofructokinase | ATP + D-Fructose 6-phosphate => ADP + D-Fructose 1,6-bisphosphate + H+ | cytosol | 2.7.1.11 | LLMG_RS05680 | -
FBA: Fructose-bisphosphate aldolase | D-Fructose 1,6-bisphosphate <=> Dihydroxyacetone phosphate + Glyceraldehyde 3-phosphate | cytosol | 4.1.2.13 | MBLCLPDI_00256 | -
TPI: Triose-phosphate isomerase | Dihydroxyacetone phosphate <=> Glyceraldehyde 3-phosphate | cytosol | 5.3.1.1 | MBLCLPDI_00428 | -
GAPD: Glyceraldehyde-3-phosphate dehydrogenase | Glyceraldehyde 3-phosphate + NAD+ + Phosphate <=> 3-Phospho-D-glyceroyl phosphate + H+ + NADH | cytosol | 1.2.1.12, 1.2.1.59 | LLMG_RS02785_missing or MBLCLPDI_00426 | -
PGK: Phosphoglycerate kinase | 3-Phospho-D-glycerate + ATP <=> 3-Phospho-D-glyceroyl phosphate + ADP | cytosol | 2.7.2.3 | MBLCLPDI_00427 | -
FBP: Fructose-bisphosphatase | D-Fructose 1,6-bisphosphate + H2O => D-Fructose 6-phosphate + Phosphate | cytosol | 3.1.3.11 | b2930_missing or b4232_missing or b3925_missing or MBLCLPDI_00241 | -
PGM: Phosphoglycerate mutase | D-Glycerate 2-phosphate <=> 3-Phospho-D-glycerate | cytosol | 5.4.2.1, 5.4.2.11, 5.4.2.12 | ((MBLCLPDI_00688 or MBLCLPDI_00152 or LLMG_RS07955_missing) or (MBLCLPDI_00152 or b3612_missing)) or (MBLCLPDI_01886 or lp_0900_missing or MBLCLPDI_01997 or lp_1785_missing or MBLCLPDI_00688 or lp_2785_missing or lp_2868_missing or MBLCLPDI_00152 or MBLCLPDI_00318) | -

Genes: MBLCLPDI_00429, lp_1920_missing, MBLCLPDI_00256, b2930_missing, b4232_missing, b3925_missing, MBLCLPDI_00241, b3885_missing, b2293_missing, b3826_missing, MBLCLPDI_00595, LLMG_RS02785_missing, MBLCLPDI_00426, MBLCLPDI_01341, LLMG_RS07210_missing, LLMG_RS02010_missing, MBLCLPDI_00803, MBLCLPDI_01407, MBLCLPDI_00715, MBLCLPDI_00714, MBLCLPDI_00713, MBLCLPDI_00716, b0114_missing, LLMG_RS05680, MBLCLPDI_00462, MBLCLPDI_00427, MBLCLPDI_00688, MBLCLPDI_00152, LLMG_RS07955_missing, b3612_missing, MBLCLPDI_01886, lp_0900_missing, MBLCLPDI_01997, lp_1785_missing, lp_2785_missing, lp_2868_missing, MBLCLPDI_00318, b1854_missing, MBLCLPDI_00839, MBLCLPDI_00428